No description (dengxiao01/model_contorl): Glycerophospholipid metabolism
Organism: Danio rerio
6 reactions and 6 genes.
The model file names no subsystems; reactions are grouped by the subsystem or pathway that their identifiers have in BiGG, VMH, KEGG or MetaCyc, so a group may be only a fragment of its pathway.

reaction | equation | compartment | EC | gene rule | PMID
mnxr105311 | phosphoethanolamine + H2O ⇌ NH4(+) + acetaldehyde + phosphate | generic compartment 1 | 4.2.3.2 | etnppl;agxt2l1;zgc:63486 | -
mnxr107601 | H(+) + phosphocholine + glycerol ⇌ sn-glycerol 3-phosphocholine + H2O | generic compartment 1 | 3.1.4.2, 3.1.4.38 | enpp6;zgc:103605 | -
mnxr190806 | acetyl-CoA + choline ⇌ CoA + acetylcholine | generic compartment 1 | 2.3.1.6 | chata | -
mnxr95261 | H(+) + acetate + choline ⇌ acetylcholine + H2O | generic compartment 1 | 3.1.1.7, 3.1.1.8 | ache | -
mnxr99876 | NADH + H(+) + dihydroxyacetone phosphate ⇌ sn-glycerol 3-phosphate + NAD(+) | generic compartment 1 | 1.1.1.8, 1.1.1.94, 1.1.5.3 | gpd1l | -
mnxr147079 | CMP + 2 H(+) + sn-glycerol 3-phosphate ⇌ CDP-glycerol + H2O | generic compartment 1 | 3.6.1.16 | adprm;zgc:64213 | -

Genes: etnppl;agxt2l1;zgc:63486, enpp6;zgc:103605, adprm;zgc:64213, chata, ache, gpd1l